Reactions with no subsystem in an organism or community that the file does not name
Subsystem of lane121s003964_megahit (franciscozorrilla/soil_auxo), a genome-scale metabolic model of an organism or community that the file does not name. It holds 4 reactions and 1 gene.

1. 1 4 dihydroxy 2 naphthoate octaprenyltransferase
   1,4-Dihydroxy-2-naphthoate + NAD+ + All-trans-Octaprenyl diphosphate → 2-Demethylmenaquinone 8 + CO2 + NADH + Diphosphate  (cytosol)

2. Flavodoxin reductase (NADPH), EC 1.19.1.1
   Flavodoxin (oxidized) - obsolete + H+ + NADPH → Flavodoxin (reduced) - obsolete + NADP+  (cytosol)
   Genes: k141_37_flag_0_multi_311_3333_len_968611_128
   KEGG R11485; MetaNetX MNXR99598

3. MTAM_1
   5-Formyltetrahydrofolate + H+ ⇌ H2O + 5,10-Methenyltetrahydrofolate  (cytosol)

4. Biomass reaction
   0.000223 10-Formyltetrahydrofolate + 0.513689 L-Alanine + 0.000223 S-Adenosyl-L-methionine + 0.295792 L-Arginine + 0.241055 L-Asparagine + 0.241055 L-Aspartate + 54.1248 ATP + 0.005205 Calcium + 0.005205 Chloride + 0.000576 CoA + 0.0001 Co2+ + 0.133508 CTP + 0.000709 Copper + 0.09158 L-Cysteine + 0.026166 DATP + 0.027017 DCTP + 0.027017 DGTP + 0.026166 DTTP + 0.000223 FAD + 0.006715 Fe2+ + 0.007808 Iron (Fe3+) + 0.26316 L-Glutamine + 0.26316 L-Glutamate + 0.612638 Glycine + 0.215096 GTP + 48.6015 H2O + 0.094738 L-Histidine + 0.290529 L-Isoleucine + 0.195193 Potassium + 0.450531 L-Leucine + 0.343161 L-Lysine + 0.153686 L-Methionine + 0.008675 Magnesium + 0.000223 5,10-Methylenetetrahydrofolate + 0.000691 Manganese + 0.0001 Menaquinol 8 + 0.001831 NAD+ + 0.000447 NADP+ + 0.185265 L-Phenylalanine + 0.221055 L-Proline + 0.000223 Pyridoxal 5'-phosphate + 0.000223 Riboflavin C17H20N4O6 + 0.215792 L-Serine + 0.004338 Sulfate + 0.000223 5,6,7,8-Tetrahydrofolate + 0.000223 Thiamine diphosphate + 0.253687 L-Threonine + 0.056843 L-Tryptophan + 0.137896 L-Tyrosine + 0.1 Undecaprenyl-diphospho-N-acetylmuramoyl-(N-acetylglucosamine)-L-ala-D-glu-meso-2,6-diaminopimeloyl-D-ala-D-ala + 0.144104 UTP + 0.423162 L-Valine + 0.000341 Zinc → 53.95 ADP + 53.95 H+ + 53.9457 Phosphate + 0.773903 Diphosphate  (cytosol)